Valine, leucine and isoleucine biosynthesis in Clostridium perfringens (strain SM101 / Type A)
Subsystem of Path2Models BMID000000141369, a genome-scale metabolic model of Clostridium perfringens (strain SM101 / Type A). It holds 10 reactions and 5 genes.
The model assigns no subsystems; reactions are grouped by the KEGG pathway of their KEGG reaction, so a group may be only a fragment of its pathway. Arrows are two-way because the pipeline did not curate directions.

- 3-methyl-2-oxobutanoate + L-alanine zwitterion <-> L-valine zwitterion + pyruvate in the intracellular. L-Valine:pyruvate aminotransferase (EC 2.6.1.66), encoded by CPR_1501. KEGG R01215.
- H(+) + 2-oxobutanoate + pyruvate <-> (S)-2-hydroxy-2-ethyl-3-oxobutanoate + CO(2) in the intracellular. pyruvate:2-oxobutanoate acetaldehydetransferase (decarboxylating) (EC 2.2.1.6, 4.1.3.18), no gene assigned. KEGG R08648.
- 3-methyl-2-oxobutanoate + L-glutamate <-> L-valine zwitterion + 2-oxoglutarate in the intracellular. L-Valine:2-oxoglutarate aminotransferase (EC 2.6.1.42, 2.6.1.6), encoded by CPR_1501 or MetaCyc_GI76_1111_MONOMER or MetaCyc_GI76_1513_MONOMER. KEGG R01214.
- 2-oxoglutarate + L-isoleucine zwitterion <-> (S)-3-methyl-2-oxovalerate + L-glutamate in the intracellular. L-Isoleucine:2-oxoglutarate aminotransferase (EC 2.6.1.42, 2.6.1.67), encoded by CPR_1501 or MetaCyc_GI76_1111_MONOMER or MetaCyc_GI76_1513_MONOMER. KEGG R02199.
- H2O + L-isoleucine zwitterion + NAD(+) <-> H(+) + NADH(2-) + NH4(+) + (S)-3-methyl-2-oxovalerate in the intracellular. L-Isoleucine:NAD+ oxidoreductase(deaminating) (EC 1.4.1.9), encoded by CPR_1501. KEGG R02196.
- H2O + (S)-3-methyl-2-oxovalerate <-> (2R,3R)-2,3-dihydroxy-3-methylpentanoate in the intracellular. (R)-2,3-Dihydroxy-3-methylpentanoate hydro-lyase (EC 4.2.1.9), no gene assigned. KEGG R05070.
- H(+) + NADH(2-) + NH4(+) + 4-methyl-2-oxopentanoate <-> L-leucine zwitterion + H2O + NAD(+) in the intracellular. L-leucine:NAD+ oxidoreductase (deaminating) (EC 1.4.1.9), encoded by CPR_1501. KEGG R01088.
- 4-methyl-2-oxopentanoate + L-glutamate <-> L-leucine zwitterion + 2-oxoglutarate in the intracellular. L-Leucine:2-oxoglutarate aminotransferase (EC 2.6.1.42, 2.6.1.6, 2.6.1.67), encoded by CPR_1501 or MetaCyc_GI76_1111_MONOMER or MetaCyc_GI76_1513_MONOMER. KEGG R01090.
- H(+) + NADH(2-) + NH4(+) + 3-methyl-2-oxobutanoate <-> L-valine zwitterion + H2O + NAD(+) in the intracellular. L-Valine:NAD+ oxidoreductase(deaminating) (EC 1.4.1.23, 1.4.1.9), encoded by CPR_1501. KEGG R01434.
- NH4(+) + 2-oxobutanoate <-> L-threonine zwitterion in the intracellular. L-threonine ammonia-lyase (2-oxobutanoate-forming) (EC 4.3.1.19), encoded by CPR_1181 or MetaCyc_GI76_1197_MONOMER. KEGG R00996.

Genes: CPR_1181, MetaCyc_GI76_1197_MONOMER, CPR_1501, MetaCyc_GI76_1111_MONOMER, MetaCyc_GI76_1513_MONOMER